Glycine and Serine Metabolism in Escherichia coli (genome 562.19211)
Subsystem of BiGGr 562_19211, a genome-scale metabolic model of Escherichia coli (genome 562.19211). It holds 18 reactions and 20 genes.
The model file names no subsystems; reactions are grouped by the subsystem or pathway that their identifiers have in BiGG, VMH, KEGG or MetaCyc, so a group may be only a fragment of its pathway.

reaction | equation | compartment | EC | gene rule | PMID
L-threonine dehydrogenase | NAD(1-) + L-threonine zwitterion -> L-2-amino-3-oxobutanoic acid + hydron + NADH(2-) | cytosol | 1.1.1.103 | DFKJHPJM_00130 or DFKJHPJM_00158 | -
glycine C-acetyltransferase | acetyl-CoA(4-) + glycine <-> L-2-amino-3-oxobutanoic acid + coenzyme A(4-) | cytosol | 2.3.1.29, 2.3.1.37 | DFKJHPJM_00762 | -
(S)-alpha-hydroxyglutarate dehydrogenase | (S)-2-hydroxyglutarate(2-) + NAD(1-) <-> 2-oxoglutarate(2-) + hydron + NADH(2-) | cytosol | 1.1.1.272, 1.1.1.399, 1.1.1. | DFKJHPJM_00841 | -
(R)-alpha-hydroxyglutarate dehydrogenase | NAD(1-) + (R)-2-hydroxyglutarate(2-) <-> 2-oxoglutarate(2-) + hydron + NADH(2-) | cytosol | - | DFKJHPJM_00841 | -
L-serine dehydrogenase | NADP(3-) + L-serine <-> L-3-oxoalanine zwitterion + hydron + NADPH(4-) | cytosol | 1.1.1.276 | DFKJHPJM_02168 | -
D-serine dehydrogenase | NADP(3-) + D-serine <-> L-3-oxoalanine zwitterion + hydron + NADPH(4-) | cytosol | - | DFKJHPJM_02168 | -
glycerate kinase | ATP(4-) + D-glycerate -> 2-phosphonato-D-glycerate(3-) + ADP(3-) + hydron | cytosol | 2.7.1.165, 2.7.1.31 | DFKJHPJM_00622 | -
phospho-L-serine phosphatase (periplasmic) | H2O + O-phosphonato-L-serine(2-) -> phosphate + L-serine | periplasm | 3.1.3.3 | DFKJHPJM_04147 or DFKJHPJM_03319 | -
sarcosine oxidase | H2O + dioxygen + sarcosine -> formaldehyde + glycine + hydrogen peroxide | cytosol | 1.5.3.1 | DFKJHPJM_02614 | -
glycine hydroxymethyltransferase, reversible | L-serine + (6S)-5,6,7,8-tetrahydrofolate(2-) <-> glycine + H2O + (6R)-5,10-methylenetetrahydrofolate(2-) | cytosol | 2.1.2.1 | DFKJHPJM_01184 | -
4-hydroxy-L-threonine aldolase | 4-hydroxy-L-threonine <-> (Z)-1,2-ethenediol + glycine | cytosol | - | DFKJHPJM_02801 | -
N-methyltryptophan oxidase | 3-(1H-indol-3-yl)-2-(methylamino)propanoic acid + H2O + dioxygen -> formaldehyde + hydrogen peroxide + L-tryptophan zwitterion | cytosol | 1.5.3.2 | DFKJHPJM_02614 | -
phosphoglycerate dehydrogenase | 3-phosphonato-D-glycerate(3-) + NAD(1-) -> 3-phosphonatooxypyruvate(3-) + hydron + NADH(2-) | cytosol | 1.1.1.95 | DFKJHPJM_00841 | -
phosphoserine transaminase | 3-phosphonatooxypyruvate(3-) + L-glutamate(1-) -> 2-oxoglutarate(2-) + O-phosphonato-L-serine(2-) | cytosol | 2.6.1.52 | DFKJHPJM_02764 | -
phosphoserine phosphatase (L-serine) | H2O + O-phosphonato-L-serine(2-) -> phosphate + L-serine | cytosol | 3.1.3.3 | DFKJHPJM_03770 | -
L-serine deaminase | L-serine -> ammonium + pyruvate | cytosol | 4.3.1.15, 4.3.1.17, 4.3.1.19 | DFKJHPJM_00631 or DFKJHPJM_01924 or DFKJHPJM_00966 or DFKJHPJM_00037 or DFKJHPJM_00626 | -
D-serine deaminase | D-serine -> ammonium + pyruvate | cytosol | 4.3.1.18 | DFKJHPJM_01364 | -
S-2-hydroxyglutarate oxidase | (S)-2-hydroxyglutarate(2-) + dioxygen -> 2-oxoglutarate(2-) + hydrogen peroxide | cytosol | - | DFKJHPJM_01107 | -

Genes: DFKJHPJM_00631, DFKJHPJM_01924, DFKJHPJM_00966, DFKJHPJM_00037, DFKJHPJM_00626, DFKJHPJM_00130, DFKJHPJM_00158, DFKJHPJM_01184, DFKJHPJM_00762, DFKJHPJM_00622, DFKJHPJM_02764, DFKJHPJM_03770, DFKJHPJM_00841, DFKJHPJM_04147, DFKJHPJM_03319, DFKJHPJM_02614, DFKJHPJM_01364, DFKJHPJM_02168, DFKJHPJM_01107, DFKJHPJM_02801